# Cardiolipin Biosynthesis CL(16:0/18:4(6Z,9Z,12Z,15Z)/22:5(4Z,7Z,10Z,13Z,16Z)/20:3(11Z,14Z,17Z)) (SMP0243814)

Organism: Homo sapiens
Category: Metabolite Pathway / Metabolic

## Description
Cardiolipin (CL) is an important component of the inner mitochondrial membrane where it constitutes about 20% of the total lipid composition. It is essential for the optimal function of numerous enzymes that are involved in mitochondrial energy metabolism (Wikipedia). Cardiolipin biosynthesis occurs mainly in the mitochondria, but there also exists an alternative synthesis route for CDP-diacylglycerol that takes place in the endoplasmic reticulum. This second route may supplement this pathway. All membrane-localized enzymes are coloured dark green in the image. First, dihydroxyacetone phosphate (or glycerone phosphate) from glycolysis is used by the cytosolic enzyme glycerol-3-phosphate dehydrogenase [NAD(+)] to synthesize sn-glycerol 3-phosphate. Second, the mitochondrial outer membrane enzyme glycerol-3-phosphate acyltransferase esterifies an acyl-group to the sn-1 position of sn-glycerol 3-phosphate to form 1-acyl-sn-glycerol 3-phosphate (lysophosphatidic acid or LPA). Third, the enzyme 1-acyl-sn-glycerol-3-phosphate acyltransferase converts LPA into phosphatidic acid (PA or 1,2-diacyl-sn-glycerol 3-phosphate) by esterifying an acyl-group to the sn-2 position of the glycerol backbone. PA is then transferred to the inner mitochondrial membrane to continue cardiolipin synthesis. Fourth, magnesium-dependent phosphatidate cytidylyltransferase catalyzes the conversion of PA into CDP-diacylglycerol. Fifth, CDP-diacylglycerol--glycerol-3-phosphate 3-phosphatidyltransferase synthesizes phosphatidylglycerophosphate (PGP). Sixth, phosphatidylglycerophosphatase and protein-tyrosine phosphatase dephosphorylates PGP to form phosphatidylglycerol (PG). Last, cardiolipin synthase catalyzes the synthesis of cardiolipin by transferring a phosphatidyl group from a second CDP-diacylglycerol to PG. It requires a divalent metal cation cofactor.

## Proteins
Glycerol-3-phosphate dehydrogenase [NAD(+)], cytoplasmic (GPD1, P21695); 1-Acyl-sn-glycerol-3-phosphate acyltransferase epsilon (AGPAT5, Q9NUQ2); Phosphatidate cytidylyltransferase 2 (CDS2, O95674); CDP-diacylglycerol--glycerol-3-phosphate 3-phosphatidyltransferase, mitochondrial (PGS1, Q32NB8); Phosphatidylglycerophosphatase and protein-tyrosine phosphatase 1 (PTPMT1, Q8WUK0); Cardiolipin synthase (CRLS1, Q9UJA2); Glycerol-3-phosphate acyltransferase

## Genes in the diagram
GPAM

## Metabolites
Coenzyme A; Cytidine monophosphate; Cytidine triphosphate; Dihydroxyacetone phosphate; Glycerol 3-phosphate; Hydrogen Ion; LysoPA(16:0/0:0); NAD; NADH; PA(16:0/18:4(6Z,9Z,12Z,15Z)); PG(16:0/16:0); Phosphate; Pyrophosphate; Stearidonoyl-CoA; Water

## Reactions among these elements
1. Dihydroxyacetone phosphate + NADH => Glycerol 3-phosphate + NAD; catalysed by Glycerol-3-phosphate dehydrogenase [NAD(+)], cytoplasmic (GPD1)
2. LysoPA(16:0/0:0) + Stearidonoyl-CoA => Coenzyme A + PA(16:0/18:4(6Z,9Z,12Z,15Z)); catalysed by 1-Acyl-sn-glycerol-3-phosphate acyltransferase epsilon

## References
PMID 16678169, PMID 21173190, PMID 22409430, PMID 18238778, PMID 24549054, PMID 7772607, PMID 14702039, PMID 17974005